Model Exported from COBRA Toolbox (faepimnipa/GEMs_bacteria): Histidine Metabolism
Organism: an organism or community that the file does not name
21 reactions and 45 genes.

1. r_0277, EC 2.4.2.17
   ATP + 5-Phospho-alpha-D-ribose 1-diphosphate <=> pyrophosphate + 1-(5-Phosphoribosyl)-ATP  (cytosol)
   Genes: COBRAProtein69 [AB395_RS02125] or COBRAProtein830 [AB395_RS02120]

2. r_0274, EC 3.6.1.31
   H2O + 1-(5-Phosphoribosyl)-ATP => pyrophosphate + 1-(5-Phosphoribosyl)-AMP  (cytosol)
   Genes: COBRAProtein237 [AB395_RS05670] or COBRAProtein562 [AB395_RS18205]

3. r_0257, EC 3.5.4.19
   H2O + 1-(5-Phosphoribosyl)-AMP => 1-(5-Phosphoribosyl)-5-[(5-phosphoribosylamino)methylideneamino]imidazole-4-carboxamide  (cytosol)
   Genes: COBRAProtein237 [AB395_RS05670]

4. r_0164, EC 5.3.1.16
   1-(5-Phosphoribosyl)-5-[(5-phosphoribosylamino)methylideneamino]imidazole-4-carboxamide => 5-[(5-phospho-1-deoxyribulos-1-ylamino)methylideneamino]-1-(5-phosphoribosyl)imidazole-4-carboxamide  (cytosol)
   Genes: COBRAProtein565 [AB395_RS18215]

5. r_0135, EC 4.3.2.10
   L-Glutamine + 5-[(5-phospho-1-deoxyribulos-1-ylamino)methylideneamino]-1-(5-phosphoribosyl)imidazole-4-carboxamide => H+ + L-Glutamate + 5-Amino-1-(5-Phospho-D-ribosyl)imidazole-4-carboxamide + D-erythro-1-(Imidazol-4-yl)glycerol 3-phosphate  (cytosol)
   Genes: COBRAProtein563 [AB395_RS18210] and COBRAProtein564 [AB395_RS18220]

6. r_0184, EC 4.2.1.19
   D-erythro-1-(Imidazol-4-yl)glycerol 3-phosphate => H2O + 3-(Imidazol-4-yl)-2-oxopropyl phosphate  (cytosol)
   Genes: COBRAProtein634 [AB395_RS31685]

7. r_0073, EC 2.6.1.9
   L-Glutamate + 3-(Imidazol-4-yl)-2-oxopropyl phosphate <=> 2-Oxoglutarate + L-Histidinol phosphate  (cytosol)
   Genes: COBRAProtein445 [AB395_RS31140]

8. r_0279, EC 3.1.3.15
   H2O + L-Histidinol phosphate => H+ + orthophosphate + L-Histidinol  (cytosol)
   Genes: COBRAProtein788 [AB395_RS26125] or COBRAProtein473 [AB395_RS15405]

9. r_0103, EC 1.1.1.23
   H2O + 2 NAD+ + L-Histidinol => 3 H+ + 2 NADH + L-Histidine  (cytosol)
   Genes: COBRAProtein55 [AB395_RS01195] or COBRAProtein749 [AB395_RS18720] or COBRAProtein750 [AB395_RS28225] or COBRAProtein751 [AB395_RS06405]

10. r_0109, EC 4.3.1.3
   L-Histidine => H+ + Ammonia + Urocanate  (cytosol)
   Genes: COBRAProtein451 [AB395_RS24905] or COBRAProtein450 [AB395_RS14245]

11. r_0120, EC 4.2.1.49
   H2O + Urocanate => 4-Imidazolone-5-propanoate  (cytosol)
   Genes: COBRAProtein684 [AB395_RS24915]

12. r_0059, EC 3.5.2.7
   H2O + 4-Imidazolone-5-propanoate => N-Formimino-L-glutamate  (cytosol)
   Genes: COBRAProtein682 [AB395_RS24900]

13. r_0176, EC 3.5.3.8
   H2O + N-Formimino-L-glutamate => L-Glutamate + Formamide  (cytosol)
   Genes: COBRAProtein779 [AB395_RS29810]

14. r_0605, EC 3.5.1.68
   H2O + N-Formyl-L-glutamate <=> H+ + L-Glutamate + Formate  (cytosol)
   Genes: COBRAProtein683 [AB395_RS24910]

15. r_0604, EC 3.5.3.13
   H2O + N-Formimino-L-glutamate => Ammonia + N-Formyl-L-glutamate  (cytosol)
   Genes: COBRAProtein449 [AB395_RS14225]

16. r_0603, EC 1.14.13.-
   H2O + O2 + 4-Imidazolone-5-propanoate => Hydrogen peroxide + Hydantoin-5-propionate  (cytosol)
   Genes: COBRAProtein958 [AB395_RS02555] and COBRAProtein959 [AB395_RS12975] and COBRAProtein960 [AB395_RS30770] and COBRAProtein961 [AB395_RS20405]

17. r_0377, EC 6.1.1.21
   ATP + H+ + L-Histidine + tRNA(His) => pyrophosphate + AMP + L-Histidyl-tRNA(His)  (cytosol)
   Genes: COBRAProtein68 [AB395_RS02115]

18. r_0600, EC 2.1.1.-
   S-Adenosyl-L-methionine + L-Histidine => S-Adenosyl-L-homocysteine + N(pi)-Methyl-L-histidine  (cytosol)
   Genes: COBRAProtein941 [AB395_RS00130] or COBRAProtein942 [AB395_RS02585] or COBRAProtein943 [AB395_RS03690] or COBRAProtein944 [AB395_RS06030] or COBRAProtein945 [AB395_RS07370] or COBRAProtein946 [AB395_RS09335] or COBRAProtein947 [AB395_RS12050] or COBRAProtein948 [AB395_RS13585] or COBRAProtein949 [AB395_RS14070] or COBRAProtein950 [AB395_RS17840] or COBRAProtein951 [AB395_RS19415] or COBRAProtein952 [AB395_RS19970] or COBRAProtein953 [AB395_RS30580] or COBRAProtein954 [AB395_RS22470] or COBRAProtein955 [AB395_RS24820] or COBRAProtein956 [AB395_RS27325] or COBRAProtein957 [AB395_RS28460]

19. r_0602, EC 2.1.1.44
   H+ + 3 S-Adenosyl-L-methionine + L-Histidine => 3 S-Adenosyl-L-homocysteine + Hercynine  (cytosol)
   Genes: COBRAProtein617 [AB395_RS35035]

20. r_0599, EC 1.1.1.23
   NAD+ + L-Histidinol => H+ + NADH + L-Histidinal  (cytosol)
   Genes: COBRAProtein55 [AB395_RS01195] or COBRAProtein751 [AB395_RS06405]

21. r_0601, EC 1.1.1.23
   H2O + NAD+ + L-Histidinal => 2 H+ + NADH + L-Histidine  (cytosol)
   Genes: COBRAProtein55 [AB395_RS01195] or COBRAProtein751 [AB395_RS06405]

Genes: COBRAProtein682, COBRAProtein445, COBRAProtein55, COBRAProtein749, COBRAProtein750, COBRAProtein751, COBRAProtein451, COBRAProtein450, COBRAProtein684, COBRAProtein563, COBRAProtein564, COBRAProtein565, COBRAProtein779, COBRAProtein634, COBRAProtein237, COBRAProtein562, COBRAProtein69, COBRAProtein830, COBRAProtein788, COBRAProtein473, COBRAProtein68, COBRAProtein941, COBRAProtein942, COBRAProtein943, COBRAProtein944, COBRAProtein945, COBRAProtein946, COBRAProtein947, COBRAProtein948, COBRAProtein949, COBRAProtein950, COBRAProtein951, COBRAProtein952, COBRAProtein953, COBRAProtein954, COBRAProtein955, COBRAProtein956, COBRAProtein957, COBRAProtein617, COBRAProtein958, COBRAProtein959, COBRAProtein960, COBRAProtein961, COBRAProtein449, COBRAProtein683